Pathway: Metabolic pathways - Salmonella enterica subsp. enterica serovar Paratyphi A AKU12601 (part 1 of 10)
KEGG pathway sek01100
Organism: Salmonella enterica subsp. enterica serovar Paratyphi A AKU12601 (Prokaryotes > Bacteria > Enterobacteria > Salmonella)
The steps and any description are KEGG's general ones. This genome's genes are matched to them by orthology.
Class: Pathway map

Fatty acid biosynthesis, elongation (module M00083, complete in this genome):
1. Acetyl-[acyl-carrier protein] + Malonyl-[acyl-carrier protein] <=> Acetoacetyl-[acp]. Acetyl-[acyl-carrier protein] + Malonyl-[acyl-carrier protein] <=> Acetoacetyl-[acp] + CO2 + Acyl-carrier protein (R04355, EC 2.3.1.179, 2.3.1.41). Catalysed by 3-oxoacyl-[acyl-carrier-protein] synthase I: SSPA0450; 3-oxoacyl-[acyl-carrier-protein] synthase II: SSPA1538.
2. Acetoacetyl-[acp] <=> (3R)-3-Hydroxybutanoyl-[acyl-carrier protein]. (3R)-3-Hydroxybutanoyl-[acyl-carrier protein] + NADP+ <=> Acetoacetyl-[acp] + NADPH + H+ (R04533, EC 1.1.1.100). Catalysed by 3-oxoacyl-[acyl-carrier protein] reductase: SSPA1540.
3. (3R)-3-Hydroxybutanoyl-[acyl-carrier protein] <=> But-2-enoyl-[acyl-carrier protein]. (3R)-3-Hydroxybutanoyl-[acyl-carrier protein] <=> But-2-enoyl-[acyl-carrier protein] + H2O (R04428, EC 4.2.1.59). Catalysed by 3-hydroxyacyl-[acyl-carrier protein] dehydratase / trans-2-decenoyl-[acyl-carrier protein] isomerase: SSPA1656; 3-hydroxyacyl-[acyl-carrier-protein] dehydratase: SSPA0226.
4. But-2-enoyl-[acyl-carrier protein] <=> Butyryl-[acp]. Butyryl-[acp] + NAD+ <=> But-2-enoyl-[acyl-carrier protein] + NADH + H+ (R04429, EC 1.3.1.9). Catalysed by enoyl-[acyl-carrier protein] reductase I: SSPA1095. Alternatively: Butyryl-[acp] + NADP+ <=> But-2-enoyl-[acyl-carrier protein] + NADPH + H+ (R04430, EC 1.3.1.10). Catalysed by enoyl-[acyl-carrier protein] reductase I: SSPA1095.
5. Butyryl-[acp] + Malonyl-[acyl-carrier protein] <=> 3-Oxohexanoyl-[acp]. Butyryl-[acp] + Malonyl-[acyl-carrier protein] <=> 3-Oxohexanoyl-[acp] + CO2 + Acyl-carrier protein (R04952, EC 2.3.1.179, 2.3.1.41). Catalysed by 3-oxoacyl-[acyl-carrier-protein] synthase I: SSPA0450; 3-oxoacyl-[acyl-carrier-protein] synthase II: SSPA1538.
6. 3-Oxohexanoyl-[acp] <=> (3R)-3-Hydroxyhexanoyl-[acyl-carrier protein]. (3R)-3-Hydroxyhexanoyl-[acyl-carrier protein] + NADP+ <=> 3-Oxohexanoyl-[acp] + NADPH + H+ (R04953, EC 1.1.1.100). Catalysed by 3-oxoacyl-[acyl-carrier protein] reductase: SSPA1540.
7. (3R)-3-Hydroxyhexanoyl-[acyl-carrier protein] <=> trans-Hex-2-enoyl-[acp]. (3R)-3-Hydroxyhexanoyl-[acyl-carrier protein] <=> trans-Hex-2-enoyl-[acp] + H2O (R04954, EC 4.2.1.59). Catalysed by 3-hydroxyacyl-[acyl-carrier protein] dehydratase / trans-2-decenoyl-[acyl-carrier protein] isomerase: SSPA1656; 3-hydroxyacyl-[acyl-carrier-protein] dehydratase: SSPA0226.
8. trans-Hex-2-enoyl-[acp] <=> Hexanoyl-[acp]. Hexanoyl-[acp] + NAD+ <=> trans-Hex-2-enoyl-[acp] + NADH + H+ (R04955, EC 1.3.1.9). Catalysed by enoyl-[acyl-carrier protein] reductase I: SSPA1095. Alternatively: Hexanoyl-[acp] + NADP+ <=> trans-Hex-2-enoyl-[acp] + NADPH + H+ (R04956, EC 1.3.1.10). Catalysed by enoyl-[acyl-carrier protein] reductase I: SSPA1095.
9. Hexanoyl-[acp] + Malonyl-[acyl-carrier protein] <=> 3-Oxooctanoyl-[acp]. Hexanoyl-[acp] + Malonyl-[acyl-carrier protein] <=> 3-Oxooctanoyl-[acp] + CO2 + Acyl-carrier protein (R04957, EC 2.3.1.179, 2.3.1.41). Catalysed by 3-oxoacyl-[acyl-carrier-protein] synthase I: SSPA0450; 3-oxoacyl-[acyl-carrier-protein] synthase II: SSPA1538.
10. 3-Oxooctanoyl-[acp] <=> (3R)-3-Hydroxyoctanoyl-[acyl-carrier protein]. (3R)-3-Hydroxyoctanoyl-[acyl-carrier protein] + NADP+ <=> 3-Oxooctanoyl-[acp] + NADPH + H+ (R04536, EC 1.1.1.100). Catalysed by 3-oxoacyl-[acyl-carrier protein] reductase: SSPA1540.
11. (3R)-3-Hydroxyoctanoyl-[acyl-carrier protein] <=> trans-Oct-2-enoyl-[acp]. (3R)-3-Hydroxyoctanoyl-[acyl-carrier protein] <=> trans-Oct-2-enoyl-[acp] + H2O (R04537, EC 4.2.1.59). Catalysed by 3-hydroxyacyl-[acyl-carrier protein] dehydratase / trans-2-decenoyl-[acyl-carrier protein] isomerase: SSPA1656; 3-hydroxyacyl-[acyl-carrier-protein] dehydratase: SSPA0226.
12. trans-Oct-2-enoyl-[acp] <=> Octanoyl-[acp]. Octanoyl-[acp] + NAD+ <=> trans-Oct-2-enoyl-[acp] + NADH + H+ (R04958, EC 1.3.1.9). Catalysed by enoyl-[acyl-carrier protein] reductase I: SSPA1095. Alternatively: Octanoyl-[acp] + NADP+ <=> trans-Oct-2-enoyl-[acp] + NADPH + H+ (R04959, EC 1.3.1.10). Catalysed by enoyl-[acyl-carrier protein] reductase I: SSPA1095.
13. Octanoyl-[acp] + Malonyl-[acyl-carrier protein] <=> 3-Oxodecanoyl-[acp]. Octanoyl-[acp] + Malonyl-[acyl-carrier protein] <=> 3-Oxodecanoyl-[acp] + CO2 + Acyl-carrier protein (R04960, EC 2.3.1.179, 2.3.1.41). Catalysed by 3-oxoacyl-[acyl-carrier-protein] synthase I: SSPA0450; 3-oxoacyl-[acyl-carrier-protein] synthase II: SSPA1538.
14. 3-Oxodecanoyl-[acp] <=> (3R)-3-Hydroxydecanoyl-[acyl-carrier protein]. (3R)-3-Hydroxydecanoyl-[acyl-carrier protein] + NADP+ <=> 3-Oxodecanoyl-[acp] + NADPH (R04534, EC 1.1.1.100). Catalysed by 3-oxoacyl-[acyl-carrier protein] reductase: SSPA1540.
15. (3R)-3-Hydroxydecanoyl-[acyl-carrier protein] <=> trans-Dec-2-enoyl-[acp]. (3R)-3-Hydroxydecanoyl-[acyl-carrier protein] <=> trans-Dec-2-enoyl-[acp] + H2O (R04535, EC 4.2.1.59). Catalysed by 3-hydroxyacyl-[acyl-carrier protein] dehydratase / trans-2-decenoyl-[acyl-carrier protein] isomerase: SSPA1656; 3-hydroxyacyl-[acyl-carrier-protein] dehydratase: SSPA0226.
16. trans-Dec-2-enoyl-[acp] <=> Decanoyl-[acp]. Decanoyl-[acp] + NAD+ <=> trans-Dec-2-enoyl-[acp] + NADH + H+ (R04961, EC 1.3.1.9). Catalysed by enoyl-[acyl-carrier protein] reductase I: SSPA1095. Alternatively: Decanoyl-[acp] + NADP+ <=> trans-Dec-2-enoyl-[acp] + NADPH + H+ (R04962, EC 1.3.1.10). Catalysed by enoyl-[acyl-carrier protein] reductase I: SSPA1095.
17. Decanoyl-[acp] + Malonyl-[acyl-carrier protein] <=> 3-Oxododecanoyl-[acp]. Decanoyl-[acp] + Malonyl-[acyl-carrier protein] <=> 3-Oxododecanoyl-[acp] + CO2 + Acyl-carrier protein (R04963, EC 2.3.1.179, 2.3.1.41). Catalysed by 3-oxoacyl-[acyl-carrier-protein] synthase I: SSPA0450; 3-oxoacyl-[acyl-carrier-protein] synthase II: SSPA1538.
18. 3-Oxododecanoyl-[acp] <=> (3R)-3-Hydroxydodecanoyl-[acyl-carrier protein]. (3R)-3-Hydroxydodecanoyl-[acyl-carrier protein] + NADP+ <=> 3-Oxododecanoyl-[acp] + NADPH + H+ (R04964, EC 1.1.1.100). Catalysed by 3-oxoacyl-[acyl-carrier protein] reductase: SSPA1540.
19. (3R)-3-Hydroxydodecanoyl-[acyl-carrier protein] <=> trans-Dodec-2-enoyl-[acp]. (3R)-3-Hydroxydodecanoyl-[acyl-carrier protein] <=> trans-Dodec-2-enoyl-[acp] + H2O (R04965, EC 4.2.1.59). Catalysed by 3-hydroxyacyl-[acyl-carrier protein] dehydratase / trans-2-decenoyl-[acyl-carrier protein] isomerase: SSPA1656; 3-hydroxyacyl-[acyl-carrier-protein] dehydratase: SSPA0226.
20. trans-Dodec-2-enoyl-[acp] <=> Dodecanoyl-[acyl-carrier protein]. Dodecanoyl-[acyl-carrier protein] + NAD+ <=> trans-Dodec-2-enoyl-[acp] + NADH + H+ (R04724, EC 1.3.1.9). Catalysed by enoyl-[acyl-carrier protein] reductase I: SSPA1095. Alternatively: Dodecanoyl-[acyl-carrier protein] + NADP+ <=> trans-Dodec-2-enoyl-[acp] + NADPH + H+ (R04725, EC 1.3.1.10). Catalysed by enoyl-[acyl-carrier protein] reductase I: SSPA1095.
21. Dodecanoyl-[acyl-carrier protein] + Malonyl-[acyl-carrier protein] <=> 3-Oxotetradecanoyl-[acp]. Dodecanoyl-[acyl-carrier protein] + Malonyl-[acyl-carrier protein] <=> 3-Oxotetradecanoyl-[acp] + CO2 + Acyl-carrier protein (R04726, EC 2.3.1.179, 2.3.1.41). Catalysed by 3-oxoacyl-[acyl-carrier-protein] synthase I: SSPA0450; 3-oxoacyl-[acyl-carrier-protein] synthase II: SSPA1538.
22. 3-Oxotetradecanoyl-[acp] <=> (3R)-3-Hydroxytetradecanoyl-[acyl-carrier protein]. (3R)-3-Hydroxytetradecanoyl-[acyl-carrier protein] + NADP+ <=> 3-Oxotetradecanoyl-[acp] + NADPH + H+ (R04566, EC 1.1.1.100). Catalysed by 3-oxoacyl-[acyl-carrier protein] reductase: SSPA1540.
23. (3R)-3-Hydroxytetradecanoyl-[acyl-carrier protein] <=> trans-Tetradec-2-enoyl-[acp]. (3R)-3-Hydroxytetradecanoyl-[acyl-carrier protein] <=> trans-Tetradec-2-enoyl-[acp] + H2O (R04568, EC 4.2.1.59). Catalysed by 3-hydroxyacyl-[acyl-carrier protein] dehydratase / trans-2-decenoyl-[acyl-carrier protein] isomerase: SSPA1656; 3-hydroxyacyl-[acyl-carrier-protein] dehydratase: SSPA0226.
24. trans-Tetradec-2-enoyl-[acp] <=> Tetradecanoyl-[acp]. Tetradecanoyl-[acp] + NAD+ <=> trans-Tetradec-2-enoyl-[acp] + NADH + H+ (R04966, EC 1.3.1.9). Catalysed by enoyl-[acyl-carrier protein] reductase I: SSPA1095. Alternatively: Tetradecanoyl-[acp] + NADP+ <=> trans-Tetradec-2-enoyl-[acp] + NADPH + H+ (R04967, EC 1.3.1.10). Catalysed by enoyl-[acyl-carrier protein] reductase I: SSPA1095.
25. Tetradecanoyl-[acp] + Malonyl-[acyl-carrier protein] <=> 3-Oxohexadecanoyl-[acp]. Tetradecanoyl-[acp] + Malonyl-[acyl-carrier protein] <=> 3-Oxohexadecanoyl-[acp] + CO2 + Acyl-carrier protein (R04968, EC 2.3.1.179, 2.3.1.41). Catalysed by 3-oxoacyl-[acyl-carrier-protein] synthase I: SSPA0450; 3-oxoacyl-[acyl-carrier-protein] synthase II: SSPA1538.
26. 3-Oxohexadecanoyl-[acp] <=> (3R)-3-Hydroxypalmitoyl-[acyl-carrier protein]. (3R)-3-Hydroxypalmitoyl-[acyl-carrier protein] + NADP+ <=> 3-Oxohexadecanoyl-[acp] + NADPH + H+ (R04543, EC 1.1.1.100). Catalysed by 3-oxoacyl-[acyl-carrier protein] reductase: SSPA1540.
27. (3R)-3-Hydroxypalmitoyl-[acyl-carrier protein] <=> trans-Hexadec-2-enoyl-[acp]. (3R)-3-Hydroxypalmitoyl-[acyl-carrier protein] <=> trans-Hexadec-2-enoyl-[acp] + H2O (R04544, EC 4.2.1.59). Catalysed by 3-hydroxyacyl-[acyl-carrier protein] dehydratase / trans-2-decenoyl-[acyl-carrier protein] isomerase: SSPA1656; 3-hydroxyacyl-[acyl-carrier-protein] dehydratase: SSPA0226.
28. trans-Hexadec-2-enoyl-[acp] <=> Hexadecanoyl-[acp]. Hexadecanoyl-[acp] + NAD+ <=> trans-Hexadec-2-enoyl-[acp] + NADH + H+ (R04969, EC 1.3.1.9). Catalysed by enoyl-[acyl-carrier protein] reductase I: SSPA1095. Alternatively: Hexadecanoyl-[acp] + NADP+ <=> trans-Hexadec-2-enoyl-[acp] + NADPH + H+ (R04970, EC 1.3.1.10). Catalysed by enoyl-[acyl-carrier protein] reductase I: SSPA1095.

beta-Oxidation (module M00087, complete in this genome):
1. Palmitoyl-CoA <=> trans-Hexadec-2-enoyl-CoA. Palmitoyl-CoA + FAD <=> trans-Hexadec-2-enoyl-CoA + FADH2 (R01279, EC 1.3.99.-). Catalysed by acyl-CoA dehydrogenase: SSPA2284.
2. trans-Hexadec-2-enoyl-CoA <=> (S)-3-Hydroxyhexadecanoyl-CoA. (S)-3-Hydroxyhexadecanoyl-CoA <=> trans-Hexadec-2-enoyl-CoA + H2O (R04738, EC 4.2.1.17). Catalysed by 3-hydroxyacyl-CoA dehydrogenase / enoyl-CoA hydratase / 3-hydroxybutyryl-CoA epimerase: SSPA0440; 3-hydroxyacyl-CoA dehydrogenase / enoyl-CoA hydratase / 3-hydroxybutyryl-CoA epimerase / enoyl-CoA isomerase: SSPA3560.
3. (S)-3-Hydroxyhexadecanoyl-CoA <=> 3-Oxopalmitoyl-CoA. (S)-3-Hydroxyhexadecanoyl-CoA + NAD+ <=> 3-Oxopalmitoyl-CoA + NADH + H+ (R04737, EC 1.1.1.35). Catalysed by 3-hydroxyacyl-CoA dehydrogenase / enoyl-CoA hydratase / 3-hydroxybutyryl-CoA epimerase: SSPA0440; 3-hydroxyacyl-CoA dehydrogenase / enoyl-CoA hydratase / 3-hydroxybutyryl-CoA epimerase / enoyl-CoA isomerase: SSPA3560.
4. 3-Oxopalmitoyl-CoA <=> Tetradecanoyl-CoA + Acetyl-CoA. Tetradecanoyl-CoA + Acetyl-CoA <=> CoA + 3-Oxopalmitoyl-CoA (R03991, EC 2.3.1.16). Catalysed by acetyl-CoA acyltransferase: SSPA0439, SSPA3559.
5. Tetradecanoyl-CoA <=> trans-Tetradec-2-enoyl-CoA. Tetradecanoyl-CoA + FAD <=> trans-Tetradec-2-enoyl-CoA + FADH2 (R03990, EC 1.3.99.-). Catalysed by acyl-CoA dehydrogenase: SSPA2284.
6. trans-Tetradec-2-enoyl-CoA <=> (S)-3-Hydroxytetradecanoyl-CoA. (S)-3-Hydroxytetradecanoyl-CoA <=> trans-Tetradec-2-enoyl-CoA + H2O (R04740, EC 4.2.1.17). Catalysed by 3-hydroxyacyl-CoA dehydrogenase / enoyl-CoA hydratase / 3-hydroxybutyryl-CoA epimerase: SSPA0440; 3-hydroxyacyl-CoA dehydrogenase / enoyl-CoA hydratase / 3-hydroxybutyryl-CoA epimerase / enoyl-CoA isomerase: SSPA3560.
7. (S)-3-Hydroxytetradecanoyl-CoA <=> 3-Oxotetradecanoyl-CoA. (S)-3-Hydroxytetradecanoyl-CoA + NAD+ <=> 3-Oxotetradecanoyl-CoA + NADH (R04739, EC 1.1.1.35). Catalysed by 3-hydroxyacyl-CoA dehydrogenase / enoyl-CoA hydratase / 3-hydroxybutyryl-CoA epimerase: SSPA0440; 3-hydroxyacyl-CoA dehydrogenase / enoyl-CoA hydratase / 3-hydroxybutyryl-CoA epimerase / enoyl-CoA isomerase: SSPA3560.
8. 3-Oxotetradecanoyl-CoA <=> Lauroyl-CoA + Acetyl-CoA. Lauroyl-CoA + Acetyl-CoA <=> CoA + 3-Oxotetradecanoyl-CoA (R03858, EC 2.3.1.16). Catalysed by acetyl-CoA acyltransferase: SSPA0439, SSPA3559.
9. Lauroyl-CoA <=> 2-trans-Dodecenoyl-CoA. Lauroyl-CoA + FAD <=> 2-trans-Dodecenoyl-CoA + FADH2 (R03857, EC 1.3.99.-). Catalysed by acyl-CoA dehydrogenase: SSPA2284.
10. 2-trans-Dodecenoyl-CoA <=> (S)-3-Hydroxydodecanoyl-CoA. (S)-3-Hydroxydodecanoyl-CoA <=> 2-trans-Dodecenoyl-CoA + H2O (R04170, EC 4.2.1.17). Catalysed by 3-hydroxyacyl-CoA dehydrogenase / enoyl-CoA hydratase / 3-hydroxybutyryl-CoA epimerase: SSPA0440; 3-hydroxyacyl-CoA dehydrogenase / enoyl-CoA hydratase / 3-hydroxybutyryl-CoA epimerase / enoyl-CoA isomerase: SSPA3560.
11. (S)-3-Hydroxydodecanoyl-CoA <=> 3-Oxododecanoyl-CoA. (S)-3-Hydroxydodecanoyl-CoA + NAD+ <=> 3-Oxododecanoyl-CoA + NADH + H+ (R04741, EC 1.1.1.35). Catalysed by 3-hydroxyacyl-CoA dehydrogenase / enoyl-CoA hydratase / 3-hydroxybutyryl-CoA epimerase: SSPA0440; 3-hydroxyacyl-CoA dehydrogenase / enoyl-CoA hydratase / 3-hydroxybutyryl-CoA epimerase / enoyl-CoA isomerase: SSPA3560.
12. 3-Oxododecanoyl-CoA <=> Decanoyl-CoA + Acetyl-CoA. Decanoyl-CoA + Acetyl-CoA <=> CoA + 3-Oxododecanoyl-CoA (R04742, EC 2.3.1.16). Catalysed by acetyl-CoA acyltransferase: SSPA0439, SSPA3559.
13. Decanoyl-CoA <=> trans-Dec-2-enoyl-CoA. Decanoyl-CoA + FAD <=> trans-Dec-2-enoyl-CoA + FADH2 (R04754, EC 1.3.99.-). Catalysed by acyl-CoA dehydrogenase: SSPA2284.
14. trans-Dec-2-enoyl-CoA <=> (S)-Hydroxydecanoyl-CoA. (S)-Hydroxydecanoyl-CoA <=> trans-Dec-2-enoyl-CoA + H2O (R04744, EC 4.2.1.17). Catalysed by 3-hydroxyacyl-CoA dehydrogenase / enoyl-CoA hydratase / 3-hydroxybutyryl-CoA epimerase: SSPA0440; 3-hydroxyacyl-CoA dehydrogenase / enoyl-CoA hydratase / 3-hydroxybutyryl-CoA epimerase / enoyl-CoA isomerase: SSPA3560.
15. (S)-Hydroxydecanoyl-CoA <=> 3-Oxodecanoyl-CoA. Reaction R04743. No gene is listed for this step.
16. 3-Oxodecanoyl-CoA <=> Octanoyl-CoA + Acetyl-CoA. Octanoyl-CoA + Acetyl-CoA <=> CoA + 3-Oxodecanoyl-CoA (R03778, EC 2.3.1.16). Catalysed by acetyl-CoA acyltransferase: SSPA0439, SSPA3559.
17. Octanoyl-CoA <=> trans-Oct-2-enoyl-CoA. Octanoyl-CoA + FAD <=> trans-Oct-2-enoyl-CoA + FADH2 (R03777, EC 1.3.99.-). Catalysed by acyl-CoA dehydrogenase: SSPA2284.
18. trans-Oct-2-enoyl-CoA <=> (S)-3-Hydroxyoctanoyl-CoA. (S)-3-Hydroxyoctanoyl-CoA <=> trans-Oct-2-enoyl-CoA + H2O (R04746, EC 4.2.1.17). Catalysed by 3-hydroxyacyl-CoA dehydrogenase / enoyl-CoA hydratase / 3-hydroxybutyryl-CoA epimerase: SSPA0440; 3-hydroxyacyl-CoA dehydrogenase / enoyl-CoA hydratase / 3-hydroxybutyryl-CoA epimerase / enoyl-CoA isomerase: SSPA3560.
19. (S)-3-Hydroxyoctanoyl-CoA <=> 3-Oxooctanoyl-CoA. (S)-3-Hydroxyoctanoyl-CoA + NAD+ <=> 3-Oxooctanoyl-CoA + NADH + H+ (R04745, EC 1.1.1.35). Catalysed by 3-hydroxyacyl-CoA dehydrogenase / enoyl-CoA hydratase / 3-hydroxybutyryl-CoA epimerase: SSPA0440; 3-hydroxyacyl-CoA dehydrogenase / enoyl-CoA hydratase / 3-hydroxybutyryl-CoA epimerase / enoyl-CoA isomerase: SSPA3560.
20. 3-Oxooctanoyl-CoA <=> Hexanoyl-CoA + Acetyl-CoA. Hexanoyl-CoA + Acetyl-CoA <=> CoA + 3-Oxooctanoyl-CoA (R04747, EC 2.3.1.16). Catalysed by acetyl-CoA acyltransferase: SSPA0439, SSPA3559.
21. Hexanoyl-CoA <=> trans-Hex-2-enoyl-CoA. Hexanoyl-CoA + FAD <=> trans-Hex-2-enoyl-CoA + FADH2 (R04751, EC 1.3.99.-). Catalysed by acyl-CoA dehydrogenase: SSPA2284.
22. trans-Hex-2-enoyl-CoA <=> (S)-Hydroxyhexanoyl-CoA. (S)-Hydroxyhexanoyl-CoA <=> trans-Hex-2-enoyl-CoA + H2O (R04749, EC 4.2.1.17). Catalysed by 3-hydroxyacyl-CoA dehydrogenase / enoyl-CoA hydratase / 3-hydroxybutyryl-CoA epimerase: SSPA0440; 3-hydroxyacyl-CoA dehydrogenase / enoyl-CoA hydratase / 3-hydroxybutyryl-CoA epimerase / enoyl-CoA isomerase: SSPA3560.
23. (S)-Hydroxyhexanoyl-CoA <=> 3-Oxohexanoyl-CoA. (S)-Hydroxyhexanoyl-CoA + NAD+ <=> 3-Oxohexanoyl-CoA + NADH + H+ (R04748, EC 1.1.1.35). Catalysed by 3-hydroxyacyl-CoA dehydrogenase / enoyl-CoA hydratase / 3-hydroxybutyryl-CoA epimerase: SSPA0440; 3-hydroxyacyl-CoA dehydrogenase / enoyl-CoA hydratase / 3-hydroxybutyryl-CoA epimerase / enoyl-CoA isomerase: SSPA3560.
24. 3-Oxohexanoyl-CoA <=> Butanoyl-CoA + Acetyl-CoA. Acetyl-CoA + Butanoyl-CoA <=> CoA + 3-Oxohexanoyl-CoA (R01177, EC 2.3.1.16, 2.3.1.9). Catalysed by acetyl-CoA C-acetyltransferase: SSPA2689; acetyl-CoA acyltransferase: SSPA0439, SSPA3559.
25. Butanoyl-CoA <=> Crotonoyl-CoA. Butanoyl-CoA + FAD <=> FADH2 + Crotonoyl-CoA (R01175, EC 1.3.99.-). Catalysed by acyl-CoA dehydrogenase: SSPA2284.
26. Crotonoyl-CoA <=> (S)-3-Hydroxybutanoyl-CoA. (S)-3-Hydroxybutanoyl-CoA <=> Crotonoyl-CoA + H2O (R03026, EC 4.2.1.17). Catalysed by 3-hydroxyacyl-CoA dehydrogenase / enoyl-CoA hydratase / 3-hydroxybutyryl-CoA epimerase: SSPA0440; 3-hydroxyacyl-CoA dehydrogenase / enoyl-CoA hydratase / 3-hydroxybutyryl-CoA epimerase / enoyl-CoA isomerase: SSPA3560.
27. (S)-3-Hydroxybutanoyl-CoA <=> Acetoacetyl-CoA. (S)-3-Hydroxybutanoyl-CoA + NAD+ <=> Acetoacetyl-CoA + NADH + H+ (R01975, EC 1.1.1.35). Catalysed by 3-hydroxyacyl-CoA dehydrogenase / enoyl-CoA hydratase / 3-hydroxybutyryl-CoA epimerase: SSPA0440; 3-hydroxyacyl-CoA dehydrogenase / enoyl-CoA hydratase / 3-hydroxybutyryl-CoA epimerase / enoyl-CoA isomerase: SSPA3560.
28. Acetoacetyl-CoA <=> Acetyl-CoA. 2 Acetyl-CoA <=> CoA + Acetoacetyl-CoA (R00238, EC 2.3.1.16, 2.3.1.9). Catalysed by acetyl-CoA C-acetyltransferase: SSPA2689; acetyl-CoA acyltransferase: SSPA0439, SSPA3559.

Tetrahydrofolate biosynthesis, GTP => THF (module M00126, complete in this genome):
1. GTP <=> Formamidopyrimidine nucleoside triphosphate. GTP + H2O <=> Formamidopyrimidine nucleoside triphosphate (R00428, EC 3.5.4.16). Catalysed by GTP cyclohydrolase IA: SSPA0618.
2. Formamidopyrimidine nucleoside triphosphate <=> 2,5-Diaminopyrimidine nucleoside triphosphate. Formamidopyrimidine nucleoside triphosphate + H2O <=> 2,5-Diaminopyrimidine nucleoside triphosphate + Formate (R05046, EC 3.5.4.16). Catalysed by GTP cyclohydrolase IA: SSPA0618.
3. 2,5-Diaminopyrimidine nucleoside triphosphate <=> 2,5-Diamino-6-(5'-triphosphoryl-3',4'-trihydroxy-2'-oxopentyl)-amino-4-oxopyrimidine (R05048, EC 3.5.4.16). Catalysed by GTP cyclohydrolase IA: SSPA0618.
4. 2,5-Diamino-6-(5'-triphosphoryl-3',4'-trihydroxy-2'-oxopentyl)-amino-4-oxopyrimidine <=> 7,8-Dihydroneopterin 3'-triphosphate. 7,8-Dihydroneopterin 3'-triphosphate + H2O <=> 2,5-Diamino-6-(5'-triphosphoryl-3',4'-trihydroxy-2'-oxopentyl)-amino-4-oxopyrimidine (R04639, EC 3.5.4.16). Catalysed by GTP cyclohydrolase IA: SSPA0618.
5. 7,8-Dihydroneopterin 3'-triphosphate <=> Dihydroneopterin phosphate. 7,8-Dihydroneopterin 3'-triphosphate + H2O <=> Dihydroneopterin phosphate + Diphosphate (R04638, EC 3.6.1.67). Catalysed by dihydroneopterin triphosphate diphosphatase: SSPA0903.
6. Dihydroneopterin phosphate <=> 7,8-Dihydroneopterin. Reaction R04621. No gene is listed for this step.
7. 7,8-Dihydroneopterin <=> 6-(Hydroxymethyl)-7,8-dihydropterin. 7,8-Dihydroneopterin <=> Glycolaldehyde + 6-(Hydroxymethyl)-7,8-dihydropterin (R03504, EC 4.1.2.25). Catalysed by 7,8-dihydroneopterin aldolase/epimerase/oxygenase: SSPA2870.
8. 6-(Hydroxymethyl)-7,8-dihydropterin <=> 6-Hydroxymethyl-7,8-dihydropterin diphosphate. ATP + 6-(Hydroxymethyl)-7,8-dihydropterin <=> AMP + 6-Hydroxymethyl-7,8-dihydropterin diphosphate (R03503, EC 2.7.6.3). Catalysed by 2-amino-4-hydroxy-6-hydroxymethyldihydropteridine diphosphokinase: SSPA0185.
9. From the product of step 7: 6-(Hydroxymethyl)-7,8-dihydropterin <=> Dihydropteroate. 6-(Hydroxymethyl)-7,8-dihydropterin + 4-Aminobenzoate <=> Dihydropteroate + H2O (R03066, EC 2.5.1.15). Catalysed by dihydropteroate synthase: SSPA2950.
10. From the product of step 8: 6-Hydroxymethyl-7,8-dihydropterin diphosphate <=> Dihydropteroate. 6-Hydroxymethyl-7,8-dihydropterin diphosphate + 4-Aminobenzoate <=> Diphosphate + Dihydropteroate (R03067, EC 2.5.1.15). Catalysed by dihydropteroate synthase: SSPA2950.
11. Dihydropteroate <=> Dihydrofolate. ATP + Dihydropteroate + L-Glutamate <=> ADP + Orthophosphate + Dihydrofolate (R02237, EC 6.3.2.12, 6.3.2.17). Catalysed by dihydrofolate synthase / folylpolyglutamate synthase: SSPA0463.
12. Dihydrofolate <=> Tetrahydrofolate. Tetrahydrofolate + NAD+ <=> Dihydrofolate + NADH + H+ (R00936, EC 1.5.1.3). Catalysed by dihydrofolate reductase: SSPA0084. Alternatively: Tetrahydrofolate + NADP+ <=> Dihydrofolate + NADPH + H+ (R00939, EC 1.5.1.3). Catalysed by dihydrofolate reductase: SSPA0084.

De novo purine biosynthesis, PRPP + glutamine => IMP (module M00048, complete in this genome):
1. 5-Phospho-alpha-D-ribose 1-diphosphate + L-Glutamine <=> 5-Phosphoribosylamine. 5-Phosphoribosylamine + Diphosphate + L-Glutamate <=> L-Glutamine + 5-Phospho-alpha-D-ribose 1-diphosphate + H2O (R01072, EC 2.4.2.14). Catalysed by amidophosphoribosyltransferase: SSPA0466.
2. 5-Phosphoribosylamine <=> 5'-Phosphoribosylglycinamide. ATP + 5-Phosphoribosylamine + Glycine <=> ADP + Orthophosphate + 5'-Phosphoribosylglycinamide (R04144, EC 6.3.4.13). Catalysed by phosphoribosylamine---glycine ligase: SSPA3727.
3. 5'-Phosphoribosylglycinamide <=> 5'-Phosphoribosyl-N-formylglycinamide. 10-Formyltetrahydrofolate + 5'-Phosphoribosylglycinamide <=> Tetrahydrofolate + 5'-Phosphoribosyl-N-formylglycinamide (R04325, EC 2.1.2.2). Catalysed by phosphoribosylglycinamide formyltransferase 1: SSPA0343. Alternatively: Formate + ATP + 5'-Phosphoribosylglycinamide <=> ADP + Orthophosphate + 5'-Phosphoribosyl-N-formylglycinamide (R06974, EC 6.3.1.21). Catalysed by phosphoribosylglycinamide formyltransferase 2: SSPA0920.
4. 5'-Phosphoribosyl-N-formylglycinamide <=> 2-(Formamido)-N1-(5'-phosphoribosyl)acetamidine. ATP + 5'-Phosphoribosyl-N-formylglycinamide + L-Glutamine + H2O <=> ADP + Orthophosphate + 2-(Formamido)-N1-(5'-phosphoribosyl)acetamidine + L-Glutamate (R04463, EC 6.3.5.3). Catalysed by phosphoribosylformylglycinamidine synthase: SSPA0284.
5. 2-(Formamido)-N1-(5'-phosphoribosyl)acetamidine <=> Aminoimidazole ribotide. ATP + 2-(Formamido)-N1-(5'-phosphoribosyl)acetamidine <=> ADP + Orthophosphate + Aminoimidazole ribotide (R04208, EC 6.3.3.1). Catalysed by phosphoribosylformylglycinamidine cyclo-ligase: SSPA0344.
6. Aminoimidazole ribotide <=> 5-Carboxyamino-1-(5-phospho-D-ribosyl)imidazole. ATP + Aminoimidazole ribotide + HCO3- <=> ADP + Orthophosphate + 5-Carboxyamino-1-(5-phospho-D-ribosyl)imidazole (R07404, EC 6.3.4.18). Catalysed by 5-(carboxyamino)imidazole ribonucleotide synthase: SSPA2036.
7. 5-Carboxyamino-1-(5-phospho-D-ribosyl)imidazole <=> 1-(5-Phospho-D-ribosyl)-5-amino-4-imidazolecarboxylate (R07405, EC 5.4.99.18). Catalysed by 5-(carboxyamino)imidazole ribonucleotide mutase: SSPA2035.
8. 1-(5-Phospho-D-ribosyl)-5-amino-4-imidazolecarboxylate <=> 1-(5'-Phosphoribosyl)-5-amino-4-(N-succinocarboxamide)-imidazole. ATP + 1-(5-Phospho-D-ribosyl)-5-amino-4-imidazolecarboxylate + L-Aspartate <=> ADP + Orthophosphate + 1-(5'-Phosphoribosyl)-5-amino-4-(N-succinocarboxamide)-imidazole (R04591, EC 6.3.2.6). Catalysed by phosphoribosylaminoimidazole-succinocarboxamide synthase: SSPA0357.
9. 1-(5'-Phosphoribosyl)-5-amino-4-(N-succinocarboxamide)-imidazole <=> 1-(5'-Phosphoribosyl)-5-amino-4-imidazolecarboxamide. 1-(5'-Phosphoribosyl)-5-amino-4-(N-succinocarboxamide)-imidazole <=> Fumarate + 1-(5'-Phosphoribosyl)-5-amino-4-imidazolecarboxamide (R04559, EC 4.3.2.2). Catalysed by adenylosuccinate lyase: SSPA1503.
10. 1-(5'-Phosphoribosyl)-5-amino-4-imidazolecarboxamide <=> 1-(5'-Phosphoribosyl)-5-formamido-4-imidazolecarboxamide. 10-Formyltetrahydrofolate + 1-(5'-Phosphoribosyl)-5-amino-4-imidazolecarboxamide <=> Tetrahydrofolate + 1-(5'-Phosphoribosyl)-5-formamido-4-imidazolecarboxamide (R04560, EC 2.1.2.3). Catalysed by phosphoribosylaminoimidazolecarboxamide formyltransferase / IMP cyclohydrolase: SSPA3728.
11. 1-(5'-Phosphoribosyl)-5-formamido-4-imidazolecarboxamide <=> IMP. IMP + H2O <=> 1-(5'-Phosphoribosyl)-5-formamido-4-imidazolecarboxamide (R01127, EC 3.5.4.10). Catalysed by phosphoribosylaminoimidazolecarboxamide formyltransferase / IMP cyclohydrolase: SSPA3728.

Pentose phosphate pathway (Pentose phosphate cycle) (module M00004, complete in this genome):
1. beta-D-Glucose 6-phosphate <=> D-Glucono-1,5-lactone 6-phosphate. beta-D-Glucose 6-phosphate + NADP+ <=> D-Glucono-1,5-lactone 6-phosphate + NADPH + H+ (R02736, EC 1.1.1.363, 1.1.1.49). Catalysed by glucose-6-phosphate 1-dehydrogenase: SSPA0917. Alternatively: beta-D-Glucose 6-phosphate + NAD+ <=> D-Glucono-1,5-lactone 6-phosphate + NADH + H+ (R10907, EC 1.1.1.363). Catalysed by glucose-6-phosphate 1-dehydrogenase: SSPA0917.
2. D-Glucono-1,5-lactone 6-phosphate <=> 6-Phospho-D-gluconate. D-Glucono-1,5-lactone 6-phosphate + H2O <=> 6-Phospho-D-gluconate (R02035, EC 3.1.1.31). Catalysed by 6-phosphogluconolactonase: SSPA1834.
3. 6-Phospho-D-gluconate <=> D-Ribulose 5-phosphate. 6-Phospho-D-gluconate + NADP+ <=> D-Ribulose 5-phosphate + CO2 + NADPH + H+ (R01528, EC 1.1.1.44). Catalysed by 6-phosphogluconate dehydrogenase: SSPA0740. Alternatively: 6-Phospho-D-gluconate + NAD+ <=> D-Ribulose 5-phosphate + CO2 + NADH + H+ (R10221, EC 1.1.1.343). Catalysed by 6-phosphogluconate dehydrogenase: SSPA0740.
4. D-Ribulose 5-phosphate <=> D-Xylulose 5-phosphate (R01529, EC 5.1.3.1). Catalysed by ribulose-phosphate 3-epimerase: SSPA3124, SSPA3651.
5. From the product of step 3: D-Ribulose 5-phosphate <=> D-Ribose 5-phosphate. D-Ribose 5-phosphate <=> D-Ribulose 5-phosphate (R01056, EC 5.3.1.6). Catalysed by ribose 5-phosphate isomerase A: SSPA2733.
6. D-Ribose 5-phosphate + D-Xylulose 5-phosphate <=> Sedoheptulose 7-phosphate + D-Glyceraldehyde 3-phosphate. Sedoheptulose 7-phosphate + D-Glyceraldehyde 3-phosphate <=> D-Ribose 5-phosphate + D-Xylulose 5-phosphate (R01641, EC 2.2.1.1). Catalysed by transketolase: SSPA0369, SSPA0487, SSPA0488, SSPA2746.
7. Sedoheptulose 7-phosphate + D-Glyceraldehyde 3-phosphate <=> D-Erythrose 4-phosphate + D-Fructose 6-phosphate (R08575, EC 2.2.1.2). Catalysed by transaldolase: SSPA0006, SSPA0370.
8. D-Erythrose 4-phosphate + D-Xylulose 5-phosphate <=> D-Fructose 6-phosphate + D-Glyceraldehyde 3-phosphate. D-Fructose 6-phosphate + D-Glyceraldehyde 3-phosphate <=> D-Erythrose 4-phosphate + D-Xylulose 5-phosphate (R01067, EC 2.2.1.1). Catalysed by transketolase: SSPA0369, SSPA0487, SSPA0488, SSPA2746.
9. D-Fructose 6-phosphate <=> alpha-D-Glucose 6-phosphate. alpha-D-Glucose 6-phosphate <=> D-Fructose 6-phosphate (R13199, EC 5.3.1.9). Catalysed by glucose-6-phosphate isomerase: SSPA3747.
10. alpha-D-Glucose 6-phosphate <=> beta-D-Glucose 6-phosphate (R02739, EC 5.1.3.15, 5.3.1.9). Catalysed by glucose-6-phosphate 1-epimerase: SSPA1446; glucose-6-phosphate isomerase: SSPA3747.

Citrate cycle (TCA cycle, Krebs cycle) (module M00009, complete in this genome):
1. Acetyl-CoA + Oxaloacetate <=> Citrate. Citrate + CoA <=> Acetyl-CoA + H2O + Oxaloacetate (R00351, EC 2.3.3.1, 2.3.3.5). Catalysed by citrate synthase: SSPA1875; 2-methylcitrate synthase: SSPA2196.
2. Citrate <=> Isocitrate. Citrate <=> cis-Aconitate + H2O (R01325, EC 4.2.1.3). Catalysed by aconitate hydratase 2 / 2-methylisocitrate dehydratase: SSPA0158; aconitate hydratase A / 2-methylisocitrate dehydratase: SSPA1083. Then: Isocitrate <=> cis-Aconitate + H2O (R01900, EC 4.2.1.3). Catalysed by aconitate hydratase 2 / 2-methylisocitrate dehydratase: SSPA0158; aconitate hydratase A / 2-methylisocitrate dehydratase: SSPA1083. Alternatively: Citrate <=> Isocitrate (R01324, EC 4.2.1.3). Catalysed by aconitate hydratase 2 / 2-methylisocitrate dehydratase: SSPA0158; aconitate hydratase A / 2-methylisocitrate dehydratase: SSPA1083.
3. Isocitrate <=> 2-Oxoglutarate. Isocitrate + NADP+ <=> Oxalosuccinate + NADPH + H+ (R01899, EC 1.1.1.42). Catalysed by isocitrate dehydrogenase: SSPA1497. Then: Oxalosuccinate <=> 2-Oxoglutarate + CO2 (R00268, EC 1.1.1.42). Catalysed by isocitrate dehydrogenase: SSPA1497. Alternatively: Isocitrate + NADP+ <=> 2-Oxoglutarate + CO2 + NADPH + H+ (R00267, EC 1.1.1.42). Catalysed by isocitrate dehydrogenase: SSPA1497.
4. 2-Oxoglutarate + Enzyme N6-(lipoyl)lysine => [Dihydrolipoyllysine-residue succinyltransferase] S-succinyldihydrolipoyllysine. 2-Oxoglutarate + Thiamin diphosphate <=> 3-Carboxy-1-hydroxypropyl-ThPP + CO2 (R00621, EC 1.2.4.2). Catalysed by 2-oxoglutarate dehydrogenase E1 component: SSPA1869. Then: 3-Carboxy-1-hydroxypropyl-ThPP + Enzyme N6-(lipoyl)lysine <=> [Dihydrolipoyllysine-residue succinyltransferase] S-succinyldihydrolipoyllysine + Thiamin diphosphate (R03316, EC 1.2.4.2). Catalysed by 2-oxoglutarate dehydrogenase E1 component: SSPA1869. Alternatively: 2-Oxoglutarate + Enzyme N6-(lipoyl)lysine <=> [Dihydrolipoyllysine-residue succinyltransferase] S-succinyldihydrolipoyllysine + CO2 (R01700, EC 1.2.4.2). Catalysed by 2-oxoglutarate dehydrogenase E1 component: SSPA1869.
